One subsystem of M_xanthus_V3_hdca_efflux_Alone_C (BondonMickael/M_xanthus-E_coli-Predation), a genome-scale metabolic model of an organism or community that the file does not name: 3 reactions and 3 genes.
The model file names no subsystems; reactions are grouped by the subsystem or pathway that their identifiers have in BiGG, VMH, KEGG or MetaCyc, so a group may be only a fragment of its pathway.

1. 1,4-dihydroxy-2-naphthoate octaprenyltransferase, EC 2.5.1.74
   1-4-Dihydroxy-2-naphthoate + Farnesylfarnesylgeraniol -> 2-Demethylmenaquinol 8 + CO2 + PPi  (cytosol)
   Genes: MXAN_3530

2. S-adenosylmethione:2-demthylmenaquinole methyltransferase (menaquinone 8), EC 2.1.1.163
   2-Demethylmenaquinol 8 + S-Adenosyl-L-methionine <-> S-Adenosyl-homocysteine + H+ + Menaquinol 8  (cytosol)
   Genes: MXAN_3525

3. GTP 7,8-8,9-dihydrolase, EC 3.5.4.16
   GTP + H2O -> 7,8-Dihydroneopterin 3'-triphosphate + Formate  (cytosol)
   Genes: MXAN_2955

Subsystem: superpathway of chorismate metabolism